One subsystem of P. pastoris model iMT1026 v3 (edkerk/pcSecYeastSpecies), a genome-scale metabolic model of Komagataella phaffii GS115: 171 reactions and 60 genes.

1. 2-hydroxybutyrate cotransport with proton
   H+ [extracellular space] + 2-Hydroxybutyrate [extracellular space] <-> H+ [cytosol] + 2-Hydroxybutyrate [cytosol]

2. 8-Amino-7-oxononanoate reversible transport via proton symport
   H+ [extracellular space] + 8-Amino-7-oxononanoate [extracellular space] <-> H+ [cytosol] + 8-Amino-7-oxononanoate [cytosol]

3. D-arabinose reversible transport
   D-Arabinose [extracellular space] <-> D-Arabinose [cytosol]

4. 7,8-Diaminononanoate reversible transport via proton symport
   H+ [extracellular space] + 7,8-Diaminononanoate [extracellular space] <-> H+ [cytosol] + 7,8-Diaminononanoate [cytosol]

5. potassium transport in via proton symport
   H+ [extracellular space] + potassium [extracellular space] <-> H+ [cytosol] + potassium [cytosol]

6. melibiose transport in via symport
   H+ [extracellular space] + Melibiose [extracellular space] -> H+ [cytosol] + Melibiose [cytosol]

7. sucrose transport in via proton symport
   H+ [extracellular space] + Sucrose [extracellular space] -> H+ [cytosol] + Sucrose [cytosol]

8. 2-methylbutyl transport (extracellular)
   2-methylbutyl acetate [cytosol] -> 2-methylbutyl acetate [extracellular space]

9. Acetyl-CoA:alcohol O-acetyltransferase
   ethylacetate [cytosol] -> ethylacetate [extracellular space]

10. Isoamyl acetate transport
   Isoamyl acetate [cytosol] -> Isoamyl acetate [extracellular space]

11. isobutyl acetate transport
   isobutyl acetate [cytosol] -> isobutyl acetate [extracellular space]

12. Phenethyl acetate transport
   Phenethyl acetate [cytosol] -> Phenethyl acetate [extracellular space]

13. Taurine transport
   Taurine [cytosol] <-> Taurine [extracellular space]

14. 5-Aminolevulinate transport in via proton symport
   H+ [extracellular space] + 5-Aminolevulinate [extracellular space] -> H+ [cytosol] + 5-Aminolevulinate [cytosol]

15. 4-aminobutyrate reversible transport in via proton symport
   H+ [extracellular space] + 4-Aminobutanoate [extracellular space] <-> H+ [cytosol] + 4-Aminobutanoate [cytosol]
   Genes: PAS_chr2-1_0129 or PAS_chr3_0511

16. citrate reversible transport via symport
   H+ [extracellular space] + Citrate [extracellular space] <-> H+ [cytosol] + Citrate [cytosol]

17. Octadecynoate (n-C18:2) transport in via uniport
   octadecadienoate [extracellular space] -> octadecadienoate [cytosol]

18. PAP reversible uniport
   Adenosine 3',5'-bisphosphate [extracellular space] <-> Adenosine 3',5'-bisphosphate [cytosol]

19. D-alanine reversible transport via proton symport
   H+ [extracellular space] + D-Alanine [extracellular space] <-> H+ [cytosol] + D-Alanine [cytosol]

20. episterol reversible transport
   episterol [extracellular space] <-> episterol [cytosol]
   Genes: PAS_chr2-1_0280

21. D-phenylalanine reversible transport via proton symport
   H+ [extracellular space] + D-Phenylalanine [extracellular space] <-> H+ [cytosol] + D-Phenylalanine [cytosol]

22. acetaldehyde reversible transport
   Acetaldehyde [extracellular space] <-> Acetaldehyde [cytosol]

23. acetate reversible transport via proton symport
   H+ [extracellular space] + Acetate [extracellular space] <-> H+ [cytosol] + Acetate [cytosol]
   Genes: PAS_chr3_0606 Closed in the default model.

24. acetate transporter
   Acetate [extracellular space] <-> Acetate [cytosol]
   Genes: PAS_chr1-1_0418

25. adenine transport in via proton symport
   H+ [extracellular space] + Adenine [extracellular space] -> H+ [cytosol] + Adenine [cytosol]
   Genes: PAS_chr1-3_0153 or PAS_chr4_0514

26. adenosine transport in via proton symport
   H+ [extracellular space] + Adenosine [extracellular space] -> H+ [cytosol] + Adenosine [cytosol]
   Genes: PAS_chr2-1_0257

27. L-alanine reversible transport via proton symport
   H+ [extracellular space] + L-Alanine [extracellular space] <-> H+ [cytosol] + L-Alanine [cytosol]
   Genes: PAS_chr4_0287 or PAS_chr1-4_0479 or PAS_chr2-1_0129 or PAS_chr1-1_0030 or PAS_chr2-1_0649

28. allantoate irreversible uniport
   Allantoate [extracellular space] -> Allantoate [cytosol]
   Genes: PAS_chr1-1_0287

29. S-adenosyl-L-methionine transport in via proton symport
   H+ [extracellular space] + S-Adenosyl-L-methionine [extracellular space] -> H+ [cytosol] + S-Adenosyl-L-methionine [cytosol]
   Genes: PAS_chr1-1_0203

30. L-arabinoase extracellular transport
   L-Arabinose [extracellular space] <-> L-Arabinose [cytosol]

31. L-arganine reversible transport via proton symport
   H+ [extracellular space] + L-Arginine [extracellular space] <-> H+ [cytosol] + L-Arginine [cytosol]
   Genes: PAS_chr1-4_0601 or PAS_chr1-1_0030

32. L-asparagine reversible transport via proton symport
   L-Asparagine [extracellular space] + H+ [extracellular space] <-> H+ [cytosol] + L-Asparagine [cytosol]
   Genes: PAS_chr4_0287 or PAS_chr1-4_0479 or PAS_chr1-1_0203 or PAS_chr1-1_0030

33. L-aspartate reversible transport via proton symport
   L-Aspartate [extracellular space] + H+ [extracellular space] <-> H+ [cytosol] + L-Aspartate [cytosol]
   Genes: PAS_chr4_0287 or PAS_chr1-4_0601 or PAS_chr1-1_0030 or PAS_chr2-1_0649

34. ATPase, cytosolic, EC 3.6.3.6
   H2O [cytosol] + ATP [cytosol] -> Phosphate [cytosol] + ADP [cytosol] + H+ [extracellular space]
   Genes: PAS_chr1-1_0002

35. Biotin uptake
   H+ [extracellular space] + Biotin [extracellular space] -> H+ [cytosol] + Biotin [cytosol]
   Genes: PAS_c034_0024

36. choline transport via proton symport
   H+ [extracellular space] + Choline [extracellular space] -> H+ [cytosol] + Choline [cytosol]
   Genes: PAS_chr3_0511

37. L-carnitine reversible transport
   Carnitine [extracellular space] <-> Carnitine [cytosol]
   Genes: PAS_chr2-1_0049

38. cytosine transport in via proton symport
   H+ [extracellular space] + Cytosine [extracellular space] -> H+ [cytosol] + Cytosine [cytosol]
   Genes: PAS_chr1-3_0153 or PAS_chr4_0514

39. L-cysteine reversible transport via proton symport
   H+ [extracellular space] + L-Cysteine [extracellular space] <-> H+ [cytosol] + L-Cysteine [cytosol]
   Genes: PAS_chr1-4_0479 or PAS_chr1-1_0203 or PAS_chr1-1_0030

40. cytidine transport in via proton symport
   H+ [extracellular space] + Cytidine [extracellular space] -> H+ [cytosol] + Cytidine [cytosol]
   Genes: PAS_chr2-1_0257

41. deoxyadenosine transport in via proton symport
   H+ [extracellular space] + Deoxyadenosine [extracellular space] -> H+ [cytosol] + Deoxyadenosine [cytosol]

42. deoxycytidine transport in via proton symport
   H+ [extracellular space] + Deoxycytidine [extracellular space] -> H+ [cytosol] + Deoxycytidine [cytosol]

43. deoxyguanosine transport in via proton symport
   H+ [extracellular space] + Deoxyguanosine [extracellular space] -> H+ [cytosol] + Deoxyguanosine [cytosol]

44. deoxyinosine transport in via proton symport
   H+ [extracellular space] + Deoxyinosine [extracellular space] -> H+ [cytosol] + Deoxyinosine [cytosol]

45. dTTP reversible uniport
   dTTP [extracellular space] <-> dTTP [cytosol]

46. deoxyuridine transport in via proton symport
   H+ [extracellular space] + Deoxyuridine [extracellular space] -> H+ [cytosol] + Deoxyuridine [cytosol]

47. ergosterol reversible transport
   Ergosterol [extracellular space] <-> Ergosterol [cytosol]
   Genes: PAS_chr2-1_0280

48. ethanolamine transport via diffusion (extracellular)
   Ethanolamine [extracellular space] <-> Ethanolamine [cytosol]

49. D-fructose transport in via proton symport
   H+ [extracellular space] + D-Fructose [extracellular space] -> H+ [cytosol] + D-Fructose [cytosol]
   Genes: PAS_chr1-4_0570

50. fumarate reversible transport via symport
   H+ [extracellular space] + Fumarate [extracellular space] <-> H+ [cytosol] + Fumarate [cytosol]

51. glycero-3-phosphocholine transport (extracellular to cytosol)
   sn-glycero-3-Phosphocholine [extracellular space] <-> sn-glycero-3-Phosphocholine [cytosol]
   Genes: PAS_chr3_0141

52. D-galactose transport in via proton symport
   H+ [extracellular space] + D-Galactose [extracellular space] -> H+ [cytosol] + D-Galactose [cytosol]
   Genes: PAS_chr1-4_0570 or PAS_chr1-1_0028

53. D-glucosamine 6-phosphate reversible uniport
   D-Glucosamine 6-phosphate [extracellular space] <-> D-Glucosamine 6-phosphate [cytosol]

54. Glycoaldehydye reversible transport
   Glycolaldehyde [extracellular space] <-> Glycolaldehyde [cytosol]

55. glucose transport (uniport)
   D-Glucose [extracellular space] -> D-Glucose [cytosol]
   Genes: PAS_chr1-4_0570 or PAS_chr1-1_0028

56. L-glutamine reversible transport via proton symport
   H+ [extracellular space] + L-Glutamine [extracellular space] <-> H+ [cytosol] + L-Glutamine [cytosol]
   Genes: PAS_chr4_0287 or PAS_chr1-4_0479 or PAS_chr1-1_0203 or PAS_chr1-1_0030

57. L-glutamate transport via proton symport, reversible
   H+ [extracellular space] + L-Glutamate [extracellular space] <-> H+ [cytosol] + L-Glutamate [cytosol]
   Genes: PAS_chr4_0287 or PAS_chr1-4_0479 or PAS_chr1-4_0601 or PAS_chr1-1_0030 or PAS_chr1-1_0028

58. glycine reversible transport via proton symport
   H+ [extracellular space] + Glycine [extracellular space] <-> H+ [cytosol] + Glycine [cytosol]
   Genes: PAS_chr4_0287 or PAS_chr1-4_0479 or PAS_chr2-1_0129 or PAS_chr1-1_0030 or PAS_chr2-1_0659

59. guanosine transport in via proton symport
   H+ [extracellular space] + Guanosine [extracellular space] -> H+ [cytosol] + Guanosine [cytosol]

60. oxidized glutathione irreversible uniport
   Oxidized glutathione [extracellular space] -> Oxidized glutathione [cytosol]

61. glutathione transport
   Reduced glutathione [extracellular space] -> Reduced glutathione [cytosol]
   Genes: PAS_chr4_0005

62. guanine reversible transport via proton symport
   H+ [extracellular space] + Guanine [extracellular space] <-> H+ [cytosol] + Guanine [cytosol]
   Genes: PAS_chr1-3_0153 or PAS_chr4_0514

63. Hexadecanoate (n-C16:0) transport in via uniport
   Hexadecanoate [extracellular space] <-> Hexadecanoate [cytosol]

64. hexadecenoate (n-C16:1) transport in via uniport
   Hexadecenoate [extracellular space] <-> Hexadecenoate [cytosol]

65. L-histidine reversible transport via proton symport
   H+ [extracellular space] + L-Histidine [extracellular space] <-> H+ [cytosol] + L-Histidine [cytosol]
   Genes: PAS_chr1-4_0479 or PAS_chr1-1_0203 or PAS_chr1-1_0030

66. hypoxanthine reversible transport via proton symport
   H+ [extracellular space] + Hypoxanthine [extracellular space] <-> H+ [cytosol] + Hypoxanthine [cytosol]

67. Indoleacetaldehyde transport (extracellular)
   Indole-3-acetaldehyde [cytosol] <-> Indole-3-acetaldehyde [extracellular space]

68. L-isoleucine reversible transport via proton symport
   H+ [extracellular space] + L-Isoleucine [extracellular space] <-> H+ [cytosol] + L-Isoleucine [cytosol]
   Genes: PAS_chr1-4_0479 or PAS_chr1-1_0030

69. inosine transport in via proton symport
   H+ [extracellular space] + Inosine [extracellular space] -> H+ [cytosol] + Inosine [cytosol]

70. inositol transport in via proton symport
   H+ [extracellular space] + myo-Inositol [extracellular space] -> H+ [cytosol] + myo-Inositol [cytosol]
   Genes: PAS_chr2-1_0489

71. L-leucine reversible transport via proton symport
   H+ [extracellular space] + L-Leucine [extracellular space] <-> H+ [cytosol] + L-Leucine [cytosol]
   Genes: PAS_chr1-4_0479 or PAS_chr1-1_0203 or PAS_chr1-1_0030

72. L-lactate reversible transport via proton symport
   H+ [extracellular space] + L-Lactate [extracellular space] <-> H+ [cytosol] + L-Lactate [cytosol]
   Genes: PAS_chr3_0440 Closed in the default model.

73. (S)-Lactate permease
   L-Lactate [extracellular space] <-> L-Lactate [cytosol]
   Genes: PAS_chr3_0440

74. L-lysine reversible transport via proton symport
   H+ [extracellular space] + L-Lysine [extracellular space] <-> H+ [cytosol] + L-Lysine [cytosol]
   Genes: PAS_chr1-1_0030 or PAS_chr1-1_0341

75. L-malate reversible transport via proton symport
   H+ [extracellular space] + L-Malate [extracellular space] <-> H+ [cytosol] + L-Malate [cytosol]

76. alpha-ketoglutarate/malate transporter
   2-Oxoglutarate [cytosol] + L-Malate [extracellular space] <-> L-Malate [cytosol] + 2-Oxoglutarate [extracellular space]

77. 2-oxoglutarate reversible transport via symport
   H+ [extracellular space] + 2-Oxoglutarate [extracellular space] <-> H+ [cytosol] + 2-Oxoglutarate [cytosol]

78. maltose transport in via proton symport
   H+ [extracellular space] + Maltose [extracellular space] -> H+ [cytosol] + Maltose [cytosol]
   Genes: PAS_chr4_0011

79. D-mannose transport in via proton symport
   H+ [extracellular space] + D-Mannose [extracellular space] -> H+ [cytosol] + D-Mannose [cytosol]
   Genes: PAS_chr1-4_0570

80. L-methionine reversible transport via proton symport
   H+ [extracellular space] + L-Methionine [extracellular space] <-> H+ [cytosol] + L-Methionine [cytosol]
   Genes: PAS_chr2-1_0351 or PAS_chr1-1_0221 or PAS_chr1-4_0479 or PAS_chr1-1_0203 or PAS_chr1-1_0030 or PAS_chr3_0018 or PAS_chr4_0111

81. S-methylmethionine permease
   H+ [extracellular space] + S-Methyl-L-methionine [extracellular space] -> H+ [cytosol] + S-Methyl-L-methionine [cytosol]
   Genes: PAS_chr1-1_0203

82. sodium proton antiporter (H:NA is 1:1)
   H+ [extracellular space] + Sodium [cytosol] <-> H+ [cytosol] + Sodium [extracellular space]
   Genes: PAS_chr3_0409

83. nmntp
   H+ [extracellular space] + Nicotinamide D-ribonucleotide [extracellular space] -> H+ [cytosol] + Nicotinamide D-ribonucleotide [cytosol]

84. Octadecanoate (n-C18:0) transport in via uniport
   octadecanoate [extracellular space] <-> octadecanoate [cytosol]

85. orntithine reversible transport in via proton symport
   H+ [extracellular space] + Ornithine [extracellular space] <-> H+ [cytosol] + Ornithine [cytosol]
   Genes: PAS_chr1-1_0030 or PAS_chr1-4_0601

86. L-phenylalanine reversible transport via proton symport
   H+ [extracellular space] + L-Phenylalanine [extracellular space] <-> H+ [cytosol] + L-Phenylalanine [cytosol]
   Genes: PAS_chr1-4_0479 or PAS_chr1-1_0030

87. Pantothenate reversible transport via proton symport
   H+ [extracellular space] + (R)-Pantothenate [extracellular space] <-> H+ [cytosol] + (R)-Pantothenate [cytosol]
   Genes: PAS_c034_0024

88. L-proline reversible transport via proton symport
   H+ [extracellular space] + L-Proline [extracellular space] <-> H+ [cytosol] + L-Proline [cytosol]
   Genes: PAS_chr2-1_0129 or PAS_chr1-1_0030 or PAS_chr2-1_0659

89. riboflavin transport in via proton symport
   Riboflavin [extracellular space] + H+ [extracellular space] -> H+ [cytosol] + Riboflavin [cytosol]

90. L-sorbitol transport via passive diffusion
   L-Sorbitol [extracellular space] <-> L-Sorbitol [cytosol]

91. L-serine reversible transport via proton symport
   H+ [extracellular space] + L-Serine [extracellular space] <-> H+ [cytosol] + L-Serine [cytosol]
   Genes: PAS_chr4_0287 or PAS_chr1-4_0479 or PAS_chr1-1_0203 or PAS_chr1-4_0601 or PAS_chr1-1_0030

92. L-sorbose reversible transport
   L-Sorbose [extracellular space] <-> L-Sorbose [cytosol]

93. succinate transport via proton symport
   H+ [extracellular space] + Succinate [extracellular space] <-> H+ [cytosol] + Succinate [cytosol]

94. thymidine transport in via proton symport
   H+ [extracellular space] + Thymidine [extracellular space] -> H+ [cytosol] + Thymidine [cytosol]

95. Thiamine transport in via proton symport
   H+ [extracellular space] + Thiamine [extracellular space] -> H+ [cytosol] + Thiamine [cytosol]
   Genes: PAS_chr3_0649

96. L-threonine reversible transport via proton symport
   H+ [extracellular space] + L-Threonine [extracellular space] <-> H+ [cytosol] + L-Threonine [cytosol]
   Genes: PAS_chr1-4_0479 or PAS_chr1-1_0203 or PAS_chr1-1_0030

97. thymine reversible transport via proton antiport
   H+ [extracellular space] + Thymine [cytosol] <-> H+ [cytosol] + Thymine [extracellular space]

98. trehalose transport in via proton symporter
   Trehalose [extracellular space] + H+ [extracellular space] -> H+ [cytosol] + Trehalose [cytosol]

99. L-tryptophan reversible transport via proton symport
   H+ [extracellular space] + L-Tryptophan [extracellular space] <-> H+ [cytosol] + L-Tryptophan [cytosol]
   Genes: PAS_chr1-4_0479 or PAS_chr1-1_0030

100. L-tyrosine reversible transport via proton symport
   H+ [extracellular space] + L-Tyrosine [extracellular space] <-> H+ [cytosol] + L-Tyrosine [cytosol]
   Genes: PAS_chr1-4_0479 or PAS_chr1-1_0030

101. uracil transport in via proton symport
   H+ [extracellular space] + Uracil [extracellular space] -> H+ [cytosol] + Uracil [cytosol]
   Genes: PAS_chr3_0022

102. uridine transport in via proton symport
   H+ [extracellular space] + Uridine [extracellular space] -> H+ [cytosol] + Uridine [cytosol]
   Genes: PAS_chr2-1_0257 or PAS_chr3_0022

103. L-valine reversible transport via proton symport
   H+ [extracellular space] + L-Valine [extracellular space] <-> H+ [cytosol] + L-Valine [cytosol]
   Genes: PAS_chr1-4_0479 or PAS_chr1-1_0030

104. xanthine reversible transport
   Xanthine [extracellular space] <-> Xanthine [cytosol]

105. xanthosine transport in via proton symport
   H+ [extracellular space] + Xanthosine [extracellular space] -> H+ [cytosol] + Xanthosine [cytosol]

106. D-xylose reversible transport
   D-Xylose [extracellular space] <-> D-Xylose [cytosol]

107. Xylitol transport via passive diffusion
   Xylitol [extracellular space] <-> Xylitol [cytosol]

108. zymosterol reversible transport
   zymosterol [extracellular space] <-> zymosterol [cytosol]
   Genes: PAS_chr2-1_0280

109. 2-Methylbutanal transport (extracellular)
   2-Methylbutanal [cytosol] <-> 2-Methylbutanal [extracellular space]

110. 2-methyl-1-butanol transport (extracellular)
   2-methyl-1-butanol [cytosol] <-> 2-methyl-1-butanol [extracellular space]

111. 2-methylpropanal transport (extracellular)
   2-methylpropanal [cytosol] <-> 2-methylpropanal [extracellular space]

112. 2-phenylethanol reversible transport
   2-Phenylethanol [extracellular space] <-> 2-Phenylethanol [cytosol]

113. 2-Isopropylmalate transport, diffusion
   3-Carboxy-3-hydroxy-4-methylpentanoate [cytosol] <-> 3-Carboxy-3-hydroxy-4-methylpentanoate [extracellular space]

114. 3-methylbutanal transport (extracellular)
   3-Methylbutanal [cytosol] <-> 3-Methylbutanal [extracellular space]

115. 3mop reversible trasport
   (S)-3-Methyl-2-oxopentanoate [extracellular space] <-> (S)-3-Methyl-2-oxopentanoate [cytosol]

116. 4-Aminobenzoate mitochondrial transport via diffusion
   4-Aminobenzoate [cytosol] <-> 4-Aminobenzoate [extracellular space]

117. (R,R)-butanediol transport
   BDOH [cytosol] <-> BDOH [extracellular space]

118. fecosterol reversible transport
   fecosterol [extracellular space] <-> fecosterol [cytosol]
   Genes: PAS_chr2-1_0280

119. glycero-3-phospho-1-inositol transport (extracellular to cytosol)
   sn-Glycero-3-phospho-1-inositol [extracellular space] <-> sn-Glycero-3-phospho-1-inositol [cytosol]
   Genes: PAS_chr3_0141

120. glyoxylate transport
   Glyoxylate [cytosol] <-> Glyoxylate [extracellular space]

121. isoamyl alcohol transport (extracellular)
   Isoamyl alcohol [cytosol] <-> Isoamyl alcohol [extracellular space]

122. isobutyl alcohol transport (extracellular)
   Isobutyl alcohol [cytosol] <-> Isobutyl alcohol [extracellular space]

123. Tryptophol transport (extracellular
   Indole-3-ethanol [cytosol] <-> Indole-3-ethanol [extracellular space]

124. lanosterol reversible transport
   Lanosterol [extracellular space] <-> Lanosterol [cytosol]
   Genes: PAS_chr2-1_0280

125. Nicotinic acid transport
   Nicotinate [extracellular space] <-> Nicotinate [cytosol]
   Genes: PAS_chr1-1_0354

126. NADP transporter
   NADP [cytosol] <-> NADP [extracellular space]

127. N,N-bisformyl-dityrosine transport (extracellular)
   N,N-bisformyl-dityrosine [cytosol] -> N,N-bisformyl-dityrosine [extracellular space]
   Genes: PAS_chr2-2_0065

128. ammonia transport (efflux, cytosol to extracellular)
   Ammonium [cytosol] -> Ammonium [extracellular space]
   Genes: PAS_chr1-1_0158

129. Oxaloacetate transport, EC 5.3.2.2
   Oxaloacetate [cytosol] <-> Oxaloacetate [extracellular space]

130. Phenylacetaldehyde transport (extracellular)
   Phenylacetaldehyde [cytosol] <-> Phenylacetaldehyde [extracellular space]

131. sulfite transport (efflux, cytosol to extracellular)
   Sulfite [cytosol] -> Sulfite [extracellular space]
   Genes: PAS_chr2-2_0276

132. spermine transport via proton antiport irreversible
   H+ [cytosol] + Spermine [extracellular space] -> H+ [extracellular space] + Spermine [cytosol]
   Genes: PAS_chr1-4_0194 or PAS_chr4_0836 or PAS_chr1-4_0090

133. fatty acid transport
   tetradecanoate [extracellular space] <-> tetradecanoate [cytosol]

134. sulfur diffusion
   Sulfur [extracellular space] -> Sulfur [cytosol]

135. Nitrate permease
   Nitrate [extracellular space] -> Nitrate [cytosol]

136. acp permease
   acyl carrier protein [extracellular space] -> acyl carrier protein [cytosol]

137. chitin permease
   Chitin (monomer) [extracellular space] <-> Chitin (monomer) [cytosol]

138. Chitosan permease
   Chitosan [extracellular space] <-> Chitosan [cytosol]

139. (R)-Lactate permease
   D-Lactate [extracellular space] <-> D-Lactate [cytosol]
   Genes: PAS_chr3_0440

140. D-lactate transport via proton symport
   H+ [extracellular space] + D-Lactate [extracellular space] <-> H+ [cytosol] + D-Lactate [cytosol]
   Genes: PAS_chr3_0440 Closed in the default model.

141. Growth
   Biomass [cytosol] -> Biomass [extracellular space]

142. D-mannitol transport via passive diffusion
   D-Mannitol [extracellular space] <-> D-Mannitol [cytosol]

143. Methanol extracellular transport
   Methanol [cytosol] <-> Methanol [extracellular space]

144. L-arabinitol transport via passive diffusion
   L-Arabinitol [extracellular space] <-> L-Arabinitol [cytosol]

145. allantoin irreversible uniport
   Allantoin [extracellular space] -> Allantoin [cytosol]
   Genes: PAS_chr1-1_0287 or PAS_chr1-1_0354 or PAS_chr3_0022

146. CO2 transporter via diffusion
   CO2 [extracellular space] <-> CO2 [cytosol]

147. ethanol reversible transport
   Ethanol [extracellular space] <-> Ethanol [cytosol]

148. iron (II) transport
   Fe2+ [extracellular space] -> Fe2+ [cytosol]
   Genes: PAS_chr4_0008 or PAS_chr2-2_0009

149. formate transport via diffusion
   Formate [extracellular space] <-> Formate [cytosol]

150. H2O transport via diffusion
   H2O [extracellular space] <-> H2O [cytosol]
   Genes: PAS_chr3_0763

151. ammonia reversible transport
   Ammonium [extracellular space] <-> Ammonium [cytosol]
   Genes: PAS_chr1-4_0394 or PAS_chr2-2_0391

152. o2 transport (diffusion)
   Oxygen [extracellular space] <-> Oxygen [cytosol]

153. Octadecenoate (n-C18:1) transport in via uniport
   octadecenoate [extracellular space] <-> octadecenoate [cytosol]

154. phosphate reversible transport via symport
   Phosphate [extracellular space] + H+ [extracellular space] <-> H+ [cytosol] + Phosphate [cytosol]
   Genes: PAS_chr3_0495 or PAS_chr4_0337 or PAS_chr2-1_0235

155. D-sorbitol transport via passive diffusion
   D-Sorbitol [extracellular space] <-> D-Sorbitol [cytosol]

156. sulfate irreversible uniport
   Sulfate [extracellular space] -> Sulfate [cytosol]
   Genes: PAS_chr1-1_0266 or PAS_chr3_0489

157. H+ diffusion
   H+ [cytosol] -> H+ [extracellular space]

158. D-arabinitol transport via passive diffusion
   D-Arabitol [cytosol] <-> D-Arabitol [extracellular space]

159. FAB transport
   fab [cytosol] -> fab [extracellular space]

160. ROL transport
   rol [cytosol] -> rol [extracellular space] Closed in the default model.

161. L-rhamnose transport
   L-rhamnose [extracellular space] <-> L-rhamnose [cytosol]

162. pyruvate transport in via proton symport
   H+ [extracellular space] + Pyruvate [extracellular space] -> H+ [cytosol] + Pyruvate [cytosol]
   Genes: PAS_chr3_0440 Closed in the default model.

163. Pyruvate exchange, diffusion
   Pyruvate [cytosol] -> Pyruvate [extracellular space]
   Genes: PAS_chr3_0440

164. urea reversible transport via proton symport (2 H+)
   2 H+ [extracellular space] + Urea [extracellular space] <-> 2 H+ [cytosol] + Urea [cytosol]
   Genes: PAS_chr2-1_0055

165. Urea transport via facilitate diffusion
   Urea [cytosol] <-> Urea [extracellular space]
   Genes: PAS_chr2-1_0055 or PAS_chr3_0024 or PAS_chr3_0282 or PAS_chr4_0439 Closed in the default model.

166. glycerol transport via symport
   H+ [extracellular space] + Glycerol [extracellular space] -> H+ [cytosol] + Glycerol [cytosol]
   Genes: PAS_chr1-1_0069 Closed in the default model.

167. glycerol transport via channel
   Glycerol [cytosol] <-> Glycerol [extracellular space]
   Genes: PAS_chr3_1099 or PAS_chr4_0269 or PAS_chr4_0784

168. putrescine transport in via proton antiport, irreversible
   H+ [cytosol] + Putrescine [extracellular space] -> H+ [extracellular space] + Putrescine [cytosol]
   Genes: PAS_chr1-4_0194 or PAS_chr4_0836

169. putrescine excretion (cytosol to extracellular)
   Putrescine [cytosol] -> Putrescine [extracellular space]
   Genes: PAS_chr2-2_0101 Closed in the default model.

170. spermidine transport in via proton antiport
   H+ [cytosol] + Spermidine [extracellular space] -> H+ [extracellular space] + Spermidine [cytosol]
   Genes: PAS_chr1-4_0194 or PAS_chr4_0836

171. spermidine excretion (cytosol to extracellular)
   Spermidine [cytosol] -> Spermidine [extracellular space]
   Genes: PAS_chr2-2_0101 Closed in the default model.

Subsystem: Transport, Extracellular